A KEGG organism pathway
Organism: Sphingobacterium bambusae (Prokaryotes > Bacteria > Bacteroidota > Sphingobacterium)
Projected from a reference pathway through KEGG orthologs, so not all of it need apply to this organism.
Only part of this genome's gene assignments is listed here.

[Reactions]
- epsilon-Caprolactone => 6-Hydroxyhexanoic acid. epsilon-Caprolactone + H2O <=> 6-Hydroxyhexanoic acid (R03751, EC 3.1.1.17). Catalysed by gluconolactonase: SCB77_05310.
- 1-Hydroxymethylnaphthalene => 1-Naphthaldehyde. 1-Hydroxymethylnaphthalene + NAD+ <=> 1-Naphthaldehyde + NADH + H+ (R06917, EC 1.1.1.1). Catalysed by S-(hydroxymethyl)glutathione dehydrogenase / alcohol dehydrogenase: SCB77_00010, SCB77_01315; alcohol dehydrogenase, propanol-preferring: adhP (SCB77_16920).
- (2-Naphthyl)methanol => 2-Naphthaldehyde. (2-Naphthyl)methanol + NAD+ <=> 2-Naphthaldehyde + NADH + H+ (R06927, EC 1.1.1.1). Catalysed by S-(hydroxymethyl)glutathione dehydrogenase / alcohol dehydrogenase: SCB77_00010, SCB77_01315; alcohol dehydrogenase, propanol-preferring: adhP.

Name of this pathway: Degradation of aromatic compounds - Sphingobacterium bambusae
KEGG pathway sbam01220
Class: Pathway map
